Pathway: Tryptophan metabolism - Bacillus velezensis UCMB5033
KEGG pathway bama00380
Organism: Bacillus velezensis UCMB5033 (Prokaryotes > Bacteria > Bacilli > Bacillus)
Derived from the reference map by orthology, which does not show that the pathway is active here.
Class: Metabolism > Amino acid metabolism

## Reactions
* 3-Hydroxyanthranilate => Cinnavalininate. 2 3-Hydroxyanthranilate + 4 Oxygen <=> Cinnavalininate + 2 Superoxide + 2 Hydrogen peroxide + 2 H+ (R02670, EC 1.11.1.6). Catalysed by catalase: katA (RBAU_0871), katX (RBAU_3723), katE (RBAU_3746).
* Indole-3-acetaldehyde => Indole-3-acetate. Indole-3-acetaldehyde + NAD+ + H2O <=> Indole-3-acetate + NADH + H+ (R02678, EC 1.2.1.3). Catalysed by aldehyde dehydrogenase (NAD+): dhaS (RBAU_1875), ywdH (RBAU_2800), aldX (RBAU_3817).
* 2-Oxoadipate => Glutaryl-CoA. 2-Oxoadipate + CoA + NAD+ <=> Glutaryl-CoA + CO2 + NADH + H+ (R01933, EC 1.2.1.-). Catalysed by dihydrolipoyl dehydrogenase: acoL (RBAU_0808), pdhD (RBAU_1427), lpdV (RBAU_2370); 2-oxoglutarate dehydrogenase E2 component (dihydrolipoamide succinyltransferase): odhB (RBAU_1881).
* Acetoacetyl-CoA => Acetyl-CoA. 2 Acetyl-CoA <=> CoA + Acetoacetyl-CoA (R00238, EC 2.3.1.9). Catalysed by acetyl-CoA C-acetyltransferase: yhfS (RBAU_1015), mmgA (RBAU_2381).
* 5-Hydroxyindoleacetaldehyde => 5-Hydroxyindoleacetate. 5-Hydroxyindoleacetaldehyde + NAD+ + H2O <=> 5-Hydroxyindoleacetate + H+ + NADH (R04903, EC 1.2.1.3). Catalysed by aldehyde dehydrogenase (NAD+): dhaS, ywdH, aldX.
* Melatonin => 6-Hydroxymelatonin. Melatonin + [Reduced NADPH---hemoprotein reductase] + Oxygen <=> 6-Hydroxymelatonin + [Oxidized NADPH---hemoprotein reductase] + H2O (R03629, EC 1.14.14.1). Catalysed by cytochrome P450 / NADPH-cytochrome P450 reductase: cypD (RBAU_0722), cypB (RBAU_2563).
